# Folate transport and metabolism - Thalassospira sp. A40-3
KEGG pathway thai04981
Organism: Thalassospira sp. A40-3 (Prokaryotes > Bacteria > Alphaproteobacteria > Thalassospira)
Projected from a reference pathway through KEGG orthologs, so not all of it need apply to this organism.
Only part of this genome's gene assignments is listed here.
Class: Organismal Systems > Digestive system

Genes
IT893_12960: dihydrofolate reductase [K00287; EC 1.5.1.3]
metH (IT893_14680): methionine synthase [K00548; EC 2.1.1.13]
IT893_12955: thymidylate synthase [K00560; EC 2.1.1.45]
IT893_08350: serine hydroxymethyltransferase [K00600; EC 2.1.2.1]
